Lactobacillus plantarum strain RI-506 (Tjmoutinho/Lactobacillus): Fatty acid biosynthesis
Organism: Lactiplantibacillus plantarum
18 reactions and 6 genes.
The model file names no subsystems; reactions are grouped by the subsystem or pathway that their identifiers have in BiGG, VMH, KEGG or MetaCyc, so a group may be only a fragment of its pathway.

1. Dodecanoyl-[acyl-carrier protein]:malonyl-CoA C-acyltransferase(decarboxylating, oxoacyl- and enoyl-reducing) (rxn05324_c), EC 1.3.1.9, 2.3.1.86
   NADH + 2 H+ + (2E)-Dodecenoyl-[acp] → NAD + Dodecanoyl-ACP  (cytosol)
   Genes: 1590_._370_._peg_._761

2. dodecanoyl-[acyl-carrier-protein]:malonyl-[acyl-carrier-protein] C-acyltransferase (decarboxylating) (rxn05345_c), EC 2.3.1.179, 2.3.1.180, 2.3.1.41
   Dodecanoyl-ACP + Malonyl-acyl-carrierprotein- → CO2 + 3-oxotetradecanoyl-acp + ACP  (cytosol)
   Genes: (1590_._370_._peg_._1021 or 1590_._370_._peg_._771) and 1590_._370_._peg_._767

3. [Acyl-carrier-protein] acetyltransferase (rxn05458_c)
   CoA + H+ + hexadecanoyl-acp ⇌ Palmitoyl-CoA + ACP  (cytosol)
   Genes: 1590_._370_._peg_._3389 or 1590_._370_._peg_._769

4. Malonyl-CoA:[acyl-carrier-protein] S-malonyltransferase (rxn05465_c), EC 2.3.1.39, 2.3.1.85, 2.3.1.86
   H+ + Malonyl-CoA + ACP ⇌ CoA + Malonyl-acyl-carrierprotein-  (cytosol)
   Genes: 1590_._370_._peg_._3389 or 1590_._370_._peg_._769

5. butyryl-[acyl-carrier protein]:malonyl-[acyl-carrier-protein] C-acyltransferase (decarboxylating) (rxn05346_c), EC 2.3.1.179, 2.3.1.180, 2.3.1.41
   Butyryl-ACP + Malonyl-acyl-carrierprotein- → CO2 + 3-Oxohexanoyl-[acp] + ACP  (cytosol)
   Genes: (1590_._370_._peg_._1021 or 1590_._370_._peg_._771) and 1590_._370_._peg_._767

6. acetyl-CoA:[acyl-carrier-protein] S-acetyltransferase (rxn05349_c), EC 2.3.1.179, 2.3.1.180, 2.3.1.38
   Acetyl-CoA + ACP ⇌ CoA + Acetyl-ACP  (cytosol)
   Genes: (1590_._370_._peg_._1021 or 1590_._370_._peg_._771) and 1590_._370_._peg_._767

7. Acyl-[acyl-carrier-protein]:malonyl-[acyl-carrier-protein] C-acyltransferase (decarboxylating) (rxn05347_c), EC 2.3.1.179, 2.3.1.180, 2.3.1.41
   Malonyl-acyl-carrierprotein- + Acetyl-ACP → CO2 + Acetoacetyl-ACP + ACP  (cytosol)
   Genes: (1590_._370_._peg_._1021 or 1590_._370_._peg_._771) and 1590_._370_._peg_._767

8. hexanoyl-[acyl-carrier protein]:malonyl-[acyl-carrier-protein] C-acyltransferase (decarboxylating) (rxn05350_c), EC 2.3.1.179, 2.3.1.180, 2.3.1.41
   H+ + Hexanoyl-ACP + Malonyl-acyl-carrierprotein- → CO2 + 3-oxooctanoyl-acp + ACP  (cytosol)
   Genes: (1590_._370_._peg_._1021 or 1590_._370_._peg_._771) and 1590_._370_._peg_._767

9. Decanoyl-[acyl-carrier protein]:malonyl-[acyl-carrier-protein] C-acyltransferase (decarboxylating) (rxn05348_c), EC 2.3.1.179, 2.3.1.180, 2.3.1.41
   Decanoyl-ACP + Malonyl-acyl-carrierprotein- → CO2 + 3-oxododecanoyl-acp + ACP  (cytosol)
   Genes: (1590_._370_._peg_._1021 or 1590_._370_._peg_._771) and 1590_._370_._peg_._767

10. Tetradecanoyl-[acyl-carrier protein]:malonyl-[acyl-carrier-protein] C-acyltransferase (decarboxylating) (rxn05344_c), EC 2.3.1.179, 2.3.1.180, 2.3.1.41
   Myristoyl-ACP + Malonyl-acyl-carrierprotein- → CO2 + 3-oxohexadecanoyl-acp + ACP  (cytosol)
   Genes: (1590_._370_._peg_._1021 or 1590_._370_._peg_._771) and 1590_._370_._peg_._767

11. Octanoyl-[acyl-carrier protein]:malonyl-[acyl-carrier-protein] C-acyltransferase (decarboxylating) (rxn05343_c), EC 2.3.1.179, 2.3.1.180, 2.3.1.41
   Octanoyl-ACP + Malonyl-acyl-carrierprotein- → CO2 + 3-oxodecanoyl-acp + ACP  (cytosol)
   Genes: (1590_._370_._peg_._1021 or 1590_._370_._peg_._771) and 1590_._370_._peg_._767

12. Decanoyl-[acyl-carrier protein]:malonyl-CoA C-acyltransferase(decarboxylating, oxoacyl- and enoyl-reducing) (rxn05327_c), EC 1.3.1.9, 2.3.1.86
   NADH + 2 H+ + (2E)-Decenoyl-[acp] → NAD + Decanoyl-ACP  (cytosol)
   Genes: 1590_._370_._peg_._761

13. Butyryl-[acyl-carrier protein]:malonyl-CoA C-acyltransferase(decarboxylating, oxoacyl- and enoyl-reducing) (rxn05322_c), EC 1.3.1.9, 2.3.1.86
   NADH + 2 H+ + But-2-enoyl-[acyl-carrier protein] → NAD + Butyryl-ACP  (cytosol)
   Genes: 1590_._370_._peg_._761

14. rxn07579 (rxn07579_c), EC 1.3.1.-, 1.3.1.9
   NADH + H+ + (2E)-Octadecenoyl-[acp] ⇌ NAD + Stearoyl-[acyl-carrier protein]  (cytosol)
   Genes: 1590_._370_._peg_._761

15. Octanoyl-[acyl-carrier protein]:malonyl-CoA C-acyltransferase(decarboxylating, oxoacyl- and enoyl-reducing) (rxn05325_c), EC 1.3.1.9, 2.3.1.86
   NADH + H+ + (2E)-Octenoyl-[acp] → NAD + Octanoyl-ACP  (cytosol)
   Genes: 1590_._370_._peg_._761

16. Hexadecanoyl-[acyl-carrier protein]:malonyl-CoA C-acyltransferase(decarboxylating, oxoacyl- and enoyl-reducing) (rxn05328_c), EC 1.3.1.9, 2.3.1.86
   NADH + H+ + (2E)-Hexadecenoyl-[acp] → NAD + hexadecanoyl-acp  (cytosol)
   Genes: 1590_._370_._peg_._761

17. Tetradecanoyl-[acyl-carrier protein]:malonyl-CoA C-acyltransferase(decarboxylating, oxoacyl- and enoyl-reducing) (rxn05323_c), EC 1.3.1.9, 2.3.1.86
   NADH + 2 H+ + (2E)-Tetradecenoyl-[acp] → NAD + Myristoyl-ACP  (cytosol)
   Genes: 1590_._370_._peg_._761

18. Hexanoyl-[acyl-carrier protein]:malonyl-CoA C-acyltransferase(decarboxylating, oxoacyl- and enoyl-reducing) (rxn05326_c), EC 1.3.1.9, 2.3.1.86
   NADH + H+ + (2E)-Hexenoyl-[acp] → NAD + Hexanoyl-ACP  (cytosol)
   Genes: 1590_._370_._peg_._761

Genes: 1590_._370_._peg_._1021, 1590_._370_._peg_._771, 1590_._370_._peg_._767, 1590_._370_._peg_._761, 1590_._370_._peg_._3389, 1590_._370_._peg_._769